Pseudomonas aeruginosa PAO1 SEED model (ModelSEED/ProjectNotebooks): Cobalamin synthesis
Organism: Pseudomonas aeruginosa PAO1
7 reactions and 8 genes.

1. L-threonine-O-3-phosphate carboxy-lyase (rxn04385), EC 4.1.1.81
   H+ + L-Threonine phosphate -> CO2 + (R)-1-Aminopropan-2-yl phosphate  (cytosol)
   Genes: peg.1277

2. Nicotinate-nucleotide:dimethylbenzimidazole (rxn02897), EC 2.4.2.21
   Nicotinate ribonucleotide + Dimethylbenzimidazole <-> H+ + Niacin + alpha-Ribazole 5'-phosphate  (cytosol)
   Genes: peg.1280

3. alpha-ribazole 5-phosphate phosphatase (rxn03150), EC 3.1.3.73
   H2O + alpha-Ribazole 5'-phosphate -> Phosphate + H+ + alpha-Ribazole  (cytosol)
   Genes: peg.1281

4. Adenosylcobalamin 5'-phosphate synthase (rxn03538), EC 2.7.8.26
   alpha-Ribazole + Adenosylcobinamide-GDP <-> GMP + Calomide  (cytosol)
   Genes: peg.1282

5. ATP:cob(I)yrinic acid-a,c-diamide Cobeta-adenosyltransferase (rxn03535), EC 2.5.1.17
   ATP + Cob(I)yrinate diamide <-> Triphosphate + Adenosyl cobyrinate diamide  (cytosol)
   Genes: peg.1273 or peg.4399

6. adenosylcobyric acid synthase (glutamine-hydrolysing) (rxn03540), EC 6.3.5.10
   4 H2O + 4 ATP + 4 L-Glutamine + Adenosyl cobyrinate diamide <-> 4 ADP + 4 Phosphate + 4 L-Glutamate + 4 H+ + Adenosylcobyric acid  (cytosol)
   Genes: peg.1278

7. Adenosyl cobinamide phosphate guanyltransferase (rxn03537), EC 2.7.7.62
   GTP + H+ + Adenosyl cobinamide phosphate <-> PPi + Adenosylcobinamide-GDP  (cytosol)
   Genes: peg.1279

Genes: peg.1281, peg.1277, peg.1280, peg.1273, peg.4399, peg.1282, peg.1279, peg.1278